One subsystem of Opitutus_sp_GAS368 (AuReMe/HoloInteract), a genome-scale metabolic model of Opitutus sp. GAS368: 3 reactions and 4 genes.

reaction | equation | compartment | EC | gene rule | PMID
malate synthase A | acetyl-CoA + H2O + glyoxylate => H+ + (S)-malate + coenzyme A | cytosol | - | BLU29_RS10060 | -
malate dehydrogenase | (S)-malate + NAD+ <=> oxaloacetate + NADH + H+ | cytosol | - | BLU29_RS06745 | -
citrate synthase | acetyl-CoA + H2O + oxaloacetate => citrate + coenzyme A + H+ | cytosol | - | (BLU29_RS04000) or (BLU29_RS09010) | -

Subsystem: glyoxylate cycle